Lactobacillus capillatus DSM 19910 (Tjmoutinho/Lactobacillus), a genome-scale metabolic model of Liquorilactobacillus capillatus DSM 19910: subsystems with one or two reactions
The model file names no subsystems; reactions are grouped by the subsystem or pathway that their identifiers have in BiGG, VMH, KEGG or MetaCyc, so a group may be only a fragment of its pathway.

1. Isochorismate pyruvate-hydrolase, EC 3.3.2.1
   H2O + Isochorismate → Pyruvate + 2,3-Dihydroxy-2,3-dihydrobenzoate  (cytosol)
   Genes: 1423731_._3_._peg_._1281 or 1423731_._3_._peg_._1813 or 1423731_._3_._peg_._863
Subsystem: Biosynthesis of siderophore group nonribosomal peptides

1. trans-2-Methyl-5-isopropylhexa-2,5-dienal dehydrogenase, EC 1.2.1.-
   H2O + NAD + trans-2-Methyl-5-isopropylhexa-2,5-dienal ⇌ NADH + 2 H+ + trans-2-Methyl-5-isopropylhexa-2,5-dienoic acid  (cytosol)
   Genes: 1423731_._3_._peg_._1562
2. cis-2-Methyl-5-isopropylhexa-2,5-dienal dehydrogenase, EC 1.2.1.-
   H2O + NAD + cis-2-Methyl-5-isopropylhexa-2,5-dienal ⇌ NADH + 2 H+ + cis-2-Methyl-5-isopropylhexa-2,5-dienoic acid  (cytosol)
   Genes: 1423731_._3_._peg_._1562
Subsystem: Limonene and pinene degradation

1. S-ribosylhomocysteine lyase, EC 4.4.1.21
   S-Ribosylhomocysteine → Homocysteine + 4-5-dihydroxy-2-3-pentanedione  (cytosol)
   Genes: 1423731_._3_._peg_._424
Subsystem: S-adenosyl-L-methionine cycle I

1. Guanosine aminohydrolase, EC 3.5.4.15
   H2O + H+ + Guanosine ⇌ NH3 + Xanthosine  (cytosol)
   Genes: 1423731_._3_._peg_._601
Subsystem: superpathway of purines degradation in plants

1. sn-glycerol 3-phosphate:ubiquinone-8 oxidoreductase, EC 1.1.5.3, 1.1.99.5
   Glycerol-3-phosphate + Ubiquinone-8 → Glycerone-phosphate + Ubiquinol-8  (cytosol)
   Genes: 1423731_._3_._peg_._2067
2. anaerobic glycerol-3-phosphate dehydrogenase, EC 1.1.5.3, 1.1.99.5
   Glycerol-3-phosphate + 2-Demethylmenaquinone 8 ⇌ Glycerone-phosphate + 2-Demethylmenaquinol 8  (cytosol)
   Genes: 1423731_._3_._peg_._2067
Subsystem: glycerol-3-phosphate to cytochrome bo oxidase electron transfer

1. diphosphate phosphohydrolase, EC 3.6.1.1
   H2O + PPi → 2 Phosphate + H+  (cytosol)
   Genes: 1423731_._3_._peg_._1230
Subsystem: (aminomethyl)phosphonate degradation

1. N-Acetyl-beta-alanine amidohydrolase, EC 3.5.1.21
   H2O + N-Acetyl-beta-alanine ⇌ Acetate + beta-Alanine  (cytosol)
   Genes: 1423731_._3_._peg_._447
2. beta-alanyl-CoA ammonia-lyase (acryloyl-CoA-forming), EC 4.3.1.6
   beta-Alanyl-CoA ⇌ NH3 + Acrylyl-CoA  (cytosol)
   Genes: 1423731_._3_._peg_._1046
Subsystem: beta-Alanine metabolism

1. CTP:ethanolamine-phosphate cytidylyltransferase, EC 2.7.7.14
   CTP + Ciliatine ⇌ PPi + H+ + CMPciliatine  (cytosol)
   Genes: 1423731_._3_._peg_._216
Subsystem: Phosphonate and phosphinate metabolism

1. galactarate hydro-lyase (5-dehydro-4-deoxy-D-glucarate-forming), EC 4.2.1.42
   D-Mucic acid → H2O + 5-Dehydro-4-deoxy-D-glucarate  (cytosol)
   Genes: 1423731_._3_._peg_._1634 or 1423731_._3_._peg_._645 or 1423731_._3_._peg_._923
2. rxn07493, EC 2.7.7.-, 2.7.7.69
   Phosphate + H+ + GDP-L-galactose ⇌ GDP + L-Galactose 1-phosphate  (cytosol)
   Genes: 1423731_._3_._peg_._1399
Subsystem: Ascorbate and aldarate metabolism

1. 1D-myo-Inositol 1-phosphate phosphohydrolase, EC 3.1.3.25
   H2O + Inositol 1-phosphate → Phosphate + L-Inositol  (cytosol)
   Genes: 1423731_._3_._peg_._1578
2. 1D-myo-Inositol 4-phosphate phosphohydrolase, EC 3.1.3.25
   H2O + Inositol 4-phosphate → Phosphate + L-Inositol  (cytosol)
   Genes: 1423731_._3_._peg_._1578
Subsystem: Inositol phosphate metabolism

1. N-(D-1-carboxyethyl)-beta-alanine:NAD+ oxidoreductase (beta-alanine-forming), EC 1.5.1.26
   H2O + NAD + beta-Alanopine ⇌ NADH + Pyruvate + H+ + beta-Alanine  (cytosol)
   Genes: 1423731_._3_._peg_._1396 or 1423731_._3_._peg_._2076
Subsystem: pyruvate fermentation to opines

1. Acetyl-CoA:acetyl-CoA C-acetyltransferase, EC 2.3.1.9
   2 Acetyl-CoA ⇌ CoA + Acetoacetyl-CoA  (cytosol)
   Genes: 1423731_._3_._peg_._1518 or 1423731_._3_._peg_._1518
2. primary_alcohol:NAD+ oxidoreductase, EC 1.1.1.1, 1.1.1.71
   NAD + 1-Alcohol ⇌ NADH + H+ + RCHO  (cytosol)
   Genes: 1423731_._3_._peg_._1851
Subsystem: Fatty Acid Degradation

1. L-Citrulline N5-carbamoyldihydrolase, EC 3.5.1.20
   H2O + 2 H+ + Citrulline ⇌ CO2 + NH3 + Ornithine  (cytosol)
   Genes: 1423731_._3_._peg_._1337
Subsystem: L-proline biosynthesis II (from arginine)

1. UDP-N-acetyl-D-mannosamine:N-acetyl-beta-D-glucosaminyldiphosphoundecaprenol beta-1,4-N-acetylmannosaminyltransferase, EC 2.4.1.187
   UDP-N-acetyl-D-mannosamine + Undecaprenyl diphospho N-acetyl-glucosamine ⇌ UDP + N-Acetyl-beta-D-mannosaminyl-1,4-N-acetyl-D- glucosaminyldiphosphoundecaprenol  (cytosol)
   Genes: 1423731_._3_._peg_._445
Subsystem: poly(ribitol phosphate) wall teichoic acid biosynthesis I (B. subtilis)

1. rxn07312, EC 2.1.1.41
   S-Adenosyl-L-methionine + Cycloartenol ⇌ S-Adenosyl-homocysteine + H+ + 24-Methylenecycloartanol  (cytosol)
   Genes: 1423731_._3_._peg_._1397
2. S-Adenosyl-L-methionine:zymosterol C-methyltransferase, EC 2.1.1.41
   S-Adenosyl-L-methionine + Zymosterol ⇌ S-Adenosyl-homocysteine + H+ + Fecosterol  (cytosol)
   Genes: 1423731_._3_._peg_._1397
Subsystem: Steroid biosynthesis

1. sucrose:sucrose 1'-beta-D-fructosyltransferase, EC 2.4.1.99
   2 Sucrose ⇌ D-Glucose + 1F-beta-D-Fructosylsucrose  (cytosol)
   Genes: 1423731_._3_._peg_._421 or 1423731_._3_._peg_._444
Subsystem: fructan biosynthesis

1. glycerol transport in/out via diffusion reversible
   Glycerol [cytosol] ⇌ Glycerol [extracellular]
   Genes: 1423731_._3_._peg_._1903 or 1423731_._3_._peg_._2066 or 1423731_._3_._peg_._605
Subsystem: glycerol degradation I

1. ATP:3'-dephospho-CoA 5-triphosphoribosyltransferase, EC 2.4.2.52, 2.7.8.25
   ATP + Dephospho-CoA ⇌ Adenine + 2'-(5''-triphosphoribosyl)-3'-dephospho-CoA  (cytosol)
   Genes: 1423731_._3_._peg_._531
Subsystem: citrate lyase activation

1. Acylneuraminyl hydrolase, EC 3.2.1.18
   Neu5Ac + Cerebroside ⇌ H2O + GM4  (cytosol)
   Genes: 1423731_._3_._peg_._1833
Subsystem: Sphingolipid metabolism

1. rxn03762, EC 2.5.1.66
   L-Arginine + Glyceraldehyde3-phosphate ⇌ Phosphate + H+ + L-N2-(2-Carboxyethyl)arginine  (cytosol)
   Genes: 1423731_._3_._peg_._1082 or 1423731_._3_._peg_._521
Subsystem: Clavulanic acid biosynthesis

1. Acylamide aminohydrolase, EC 3.5.1.4
   H2O + Benzamide → NH3 + Benzoate  (cytosol)
   Genes: 1423731_._3_._peg_._75
Subsystem: Aminobenzoate degradation

1. acetyl-CoA:acetoacetyl-CoA C-acetyltransferase (thioester-hydrolysing, carboxymethyl-forming), EC 2.3.3.10, 4.1.3.5
   H2O + Acetyl-CoA + Acetoacetyl-CoA → CoA + H+ + HMG-CoA  (cytosol)
   Genes: 1423731_._3_._peg_._1512
Subsystem: Synthesis and degradation of ketone bodies

1. Glutathione: 15-HPETE oxidoreductase, EC 1.11.1.9
   2 GSH + 15(S)-HPETE ⇌ H2O + Oxidized glutathione + 15(S)-HETE  (cytosol)
   Genes: 1423731_._3_._peg_._1463
2. Glutathione: 5-HPETE oxidoreductase, EC 1.11.1.9
   2 GSH + 5(S)-HPETE ⇌ H2O + Oxidized glutathione + 5-HETE  (cytosol)
   Genes: 1423731_._3_._peg_._1463
Subsystem: Arachidonic acid metabolism

1. rxn07261, EC 2.7.8.1
   CMP + 2 H+ + Plasmenylethanolamine ⇌ CDPethanolamine + 1-Alkenyl-2-acylglycerol  (cytosol)
   Genes: 1423731_._3_._peg_._1606
2. CDPethanolamine:1-alkyl-2-acylglycerol ethanolaminephosphotransferase, EC 2.7.8.1
   CDPethanolamine + 1-Alkyl-2-acylglycerol ⇌ CMP + 2 H+ + 1-Alkyl-2-acylglycerophosphoethanolamine  (cytosol)
   Genes: 1423731_._3_._peg_._1606
Subsystem: Ether lipid metabolism

1. ATP:lipoate adenylyltransferase, EC 2.7.7.63
   ATP + Lipoate ⇌ PPi + Lipoyl-AMP  (cytosol)
   Genes: 1423731_._3_._peg_._1144 or 1423731_._3_._peg_._945 or 1423731_._3_._peg_._947
Subsystem: Lipoic acid metabolism

1. UDP galactose:undecaprenyl-phosphate galactose phosphotransferase, EC 2.7.8.6
   UDP-galactose + Undecaprenylphosphate ⇌ UMP + alpha-D-Galactosyl-diphosphoundecaprenol  (cytosol)
   Genes: 1423731_._3_._peg_._658 or 1423731_._3_._peg_._930
Subsystem: succinoglycan biosynthesis

1. Superoxide:superoxide oxidoreductase, EC 1.15.1.1
   2 H+ + 2 O2- → O2 + H2O2  (cytosol)
   Genes: 1423731_._3_._peg_._1708
Subsystem: superoxide radicals degradation

1. rxn03921, EC 1.2.1.-
   H2O + NAD + 1-Hydroxy-2-naphthaldehyde ⇌ NADH + 2 H+ + 1-Hydroxy-2-naphthoate  (cytosol)
   Genes: 1423731_._3_._peg_._1562
2. 2-formylbenzoate:NAD+ oxidoreductase, EC 1.2.1.78
   H2O + NAD + o-Formylbenzoic acid ⇌ NADH + 2 H+ + Phthalate  (cytosol)
   Genes: 1423731_._3_._peg_._1562
Subsystem: Polycyclic aromatic hydrocarbon degradation

1. trans-3-Chloro-2-propene-1-ol:NAD+ oxidoreductase, EC 1.1.1.1
   NAD + trans-3-Chloro-2-propene-1-ol ⇌ NADH + H+ + 3-Chloroallyl aldehyde  (cytosol)
   Genes: 1423731_._3_._peg_._1851
2. cis-3-Chloro-2-propene-1-ol:NAD+ oxidoreductase, EC 1.1.1.1
   NAD + cis-3-Chloro-2-propene-1-ol ⇌ NADH + H+ + cis-3-Chloroallyl aldehyde  (cytosol)
   Genes: 1423731_._3_._peg_._1851
Subsystem: Chloroalkane and chloroalkene degradation

1. S-Adenosyl-L-methionine:5,7,4'-trihydroxyflavone 4'-O-methyltransferase, EC 2.1.1.75
   S-Adenosyl-L-methionine + Apigenin ⇌ S-Adenosyl-homocysteine + H+ + Acacetin  (cytosol)
   Genes: 1423731_._3_._peg_._1775
Subsystem: Flavone and flavonol biosynthesis

1. (R)-Acetoin racemase, EC 5.1.2.4
   ACTN ⇌ (S)-Acetoin  (cytosol)
   Genes: 1423731_._3_._peg_._1204 or 1423731_._3_._peg_._1942
Subsystem: Butanoate metabolism

1. Farnesyl diphosphate:Isopentenyl diphosphate farnesyl cistransferase, EC 2.5.1.-
   Isopentenyldiphosphate + Farnesyldiphosphate → PPi + H+ + trans,trans,cis-Geranylgeranyl diphosphate  (cytosol)
   Genes: 1423731_._3_._peg_._1482
Subsystem: rubber biosynthesis

1. nitrite:NADP+ oxidoreductase, EC 1.7.1.2, 1.7.1.3
   H2O + NADP + Nitrite ⇌ NADPH + H+ + Nitrate  (cytosol)
   Genes: 1423731_._3_._peg_._292
Subsystem: Nitrogen metabolism

1. dimethylallyl-diphosphate:leachianone-G 2''-dimethylallyltransferase, EC 2.5.1.71
   DMAPP + Leachianone G ⇌ PPi + H+ + Sophoraflavanone G  (cytosol)
   Genes: 1423731_._3_._peg_._248
Subsystem: sophoraflavanone G biosynthesis

1. Phosphoenolpyruvate:glycerone phosphotransferase, EC 2.7.1.121
   Phosphoenolpyruvate + Glycerone ⇌ Pyruvate + Glycerone-phosphate  (cytosol)
   Genes: 1423731_._3_._peg_._1885 or 1423731_._3_._peg_._1885 or 1423731_._3_._peg_._1886 or 1423731_._3_._peg_._1887
Subsystem: glycerol degradation V

1. rxn11040, EC 1.1.1.343, 1.1.1.44
   NAD + 6-Phospho-D-gluconate ⇌ NADH + CO2 + D-Ribulose5-phosphate  (cytosol)
   Genes: 1423731_._3_._peg_._1555
Subsystem: heterolactic fermentation

1. F(1)-ATPase, EC 3.6.3.14, 7.1.2.2
   ADP [cytosol] + Phosphate [cytosol] + 4 H+ [extracellular] ⇌ H2O [cytosol] + ATP [cytosol] + 3 H+ [cytosol]
   Genes: 1423731_._3_._peg_._523 and 1423731_._3_._peg_._524 and 1423731_._3_._peg_._525 and 1423731_._3_._peg_._526 and 1423731_._3_._peg_._527
Subsystem: ATP biosynthesis

1. CTP:3-deoxy-D-manno-octulosonate cytidylyltransferase, EC 2.7.7.38
   CTP + KDO → PPi + H+ + CMP-KDO  (cytosol)
   Genes: 1423731_._3_._peg_._1481
Subsystem: Lipopolysaccharide biosynthesis

1. D-lactate dehydrogenase, EC 1.1.-.-, 1.1.2.4, 1.1.5.-
   D-Lactate + Ubiquinone-8 → Pyruvate + Ubiquinol-8  (cytosol)
   Genes: 1423731_._3_._peg_._1049 or 1423731_._3_._peg_._1487
Subsystem: superpathway of methylglyoxal degradation

1. dihydronicotinamide adenine dinucleotide-coenzyme Q reductase, EC 1.6.5.2, 1.6.5.3, 1.6.5.9
   NADH + H+ + Ubiquinone-8 → NAD + Ubiquinol-8  (cytosol)
   Genes: 1423731_._3_._peg_._843
Subsystem: aerobic respiration I (cytochrome c)

1. 2'-hydroxybiphenyl-2-sulfinate sulfohydrolase, EC 3.13.1.3
   H2O + 2'-Hydroxybiphenyl-2-sulfinate ⇌ Sulfite + 2-Biphenylol  (cytosol)
   Genes: 1423731_._3_._peg_._1522 or 1423731_._3_._peg_._1778 or 1423731_._3_._peg_._798
Subsystem: dibenzothiophene desulfurization

1. acetyl-CoA:acetoin O-acetyltransferase, EC 2.3.1.190
   NAD + CoA + ACTN ⇌ NADH + Acetyl-CoA + H+ + Acetaldehyde  (cytosol)
   Genes: 1423731_._3_._peg_._1732 and 1423731_._3_._peg_._1733 and 1423731_._3_._peg_._1734
Subsystem: acetoin degradation

1. violaxanthin-neoxanthin isomerase (epoxide-opening), EC 5.3.99.9
   Violaxanthin ⇌ Neoxanthin  (cytosol)
   Genes: 1423731_._3_._peg_._1781 or 1423731_._3_._peg_._1797 or 1423731_._3_._peg_._351
2. violaxanthin-neoxanthin isomerase (epoxide-opening), EC 5.3.99.9
   9'-cis-Neoxanthin ⇌ 9-cis-Violaxanthin  (cytosol)
   Genes: 1423731_._3_._peg_._1781 or 1423731_._3_._peg_._1797 or 1423731_._3_._peg_._351
Subsystem: Carotenoid biosynthesis

1. (Z)-phenylacetaldehyde-oxime hydro-lyase, EC 4.99.1.7
   (Z)-Phenylacetaldehyde oxime ⇌ H2O + Benzyl cyanide  (cytosol)
   Genes: 1423731_._3_._peg_._1099
Subsystem: Cyanoamino acid metabolism

1. Trichloroethanol:NAD+ oxidoreductase, EC 1.1.1.1
   NADH + H+ + Chloral hydrate ⇌ H2O + NAD + Trichloroethanol  (cytosol)
   Genes: 1423731_._3_._peg_._1851
Subsystem: Metabolism of xenobiotics by cytochrome P450

1. ATP:glycerol 3-phosphotransferase, EC 2.7.1.30
   ATP + Glycerol ⇌ ADP + H+ + Glycerol-3-phosphate  (cytosol)
   Genes: 1423731_._3_._peg_._2068
2. Glycerol:NAD+ oxidoreductase, EC 1.1.1.-, 1.1.1.1, 1.1.1.21
   NAD + Glycerol ⇌ NADH + H+ + D-Glyceraldehyde  (cytosol)
   Genes: 1423731_._3_._peg_._1851
Subsystem: Glycerolipid metabolism

1. CMP-N-acetylneuraminate:alpha-N-acetylneuraminyl-2,3-beta-D-galactoside alpha-2,8-N-acetylneuraminyltransferase, EC 2.4.99.8
   CMP-N-acetylneuraminate + GM3 ⇌ CMP + H+ + GD3  (cytosol)
   Genes: 1423731_._3_._peg_._1497
Subsystem: Glycosphingolipid biosynthesis - ganglio series

1. S-methylmethionine homocysteine transmethylase, EC 2.1.1.10
   Homocysteine + S-Methyl-L-methionine ⇌ 2 L-Methionine + H+  (cytosol)
   Genes: 1423731_._3_._peg_._1979
Subsystem: L-methionine salvage from L-homocysteine

1. 2-Isopentenyl-diphosphate:ATP delta2-isopentenyltransferase, EC 2.5.1.-, 2.5.1.112
   ATP + DMAPP ⇌ PPi + H+ + Isopentenyl-ATP  (cytosol)
   Genes: 1423731_._3_._peg_._1382
2. 2-Isopentenyl-diphosphate:ADP delta2-isopentenyltransferase, EC 2.5.1.-, 2.5.1.112
   ADP + DMAPP ⇌ PPi + H+ + Isopentenyl-ADP  (cytosol)
   Genes: 1423731_._3_._peg_._1382
Subsystem: Zeatin biosynthesis

1. rxn04658, EC 1.2.1.-
   NADPH + H+ + N2-Acetyl-L-aminoadipyl-delta-phosphate → NADP + Phosphate + N2-Acetyl-L-aminoadipate semialdehyde  (cytosol)
   Genes: 1423731_._3_._peg_._1562
Subsystem: L-lysine biosynthesis V

1. (2E,6E)-farnesyl-diphosphate lyase [(3E,6E)-alpha-farnesene-forming], EC 4.2.3.46
   Farnesyldiphosphate ⇌ PPi + H+ + alpha-Farnesene  (cytosol)
   Genes: 1423731_._3_._peg_._1739
Subsystem: Sesquiterpenoid and triterpenoid biosynthesis

1. 5-fluorouridine monophosphate:diphosphate phospho-alpha-D-ribosyl-transferase, EC 2.4.2.10
   PRPP + 5-FU ⇌ PPi + 5-Fluorouridine monophosphate  (cytosol)
   Genes: 1423731_._3_._peg_._172
2. 5'-deoxy-5-fluorocytidine aminohydrolase, EC 3.5.4.5
   H2O + H+ + 5'-Deoxy-5-fluorocytidine ⇌ NH3 + Doxifluridine  (cytosol)
   Genes: 1423731_._3_._peg_._1500
Subsystem: Drug metabolism - other enzymes

1. AMID5, EC 3.5.1.4
   H2O + Acrylamide → NH3 + Acrylate  (cytosol)
   Genes: 1423731_._3_._peg_._75
Subsystem: Styrene degradation

1. methyloxaloacetate carboxy-lyase (2-oxobutanoate-forming), EC 4.1.1.3
   CO2 + 2-Oxobutyrate ⇌ H+ + Methyloxaloacetate  (cytosol)
   Genes: 1423731_._3_._peg_._457
Subsystem: C5-Branched dibasic acid metabolism

1. 4-Hydroxyphenylpyruvate:oxygen oxidoreductase (decarboxylating), EC 1.2.3.13
   O2 + 2 p-hydroxyphenylpyruvate ⇌ 2 CO2 + 2 4-Hydroxyphenylacetate  (cytosol)
   Genes: 1423731_._3_._peg_._1342 or 1423731_._3_._peg_._1343
2. 3,4-Dihydroxyphenylethyleneglycol:NAD+ oxidoreductase, EC 1.1.1.1
   NAD + 3,4-Dihydroxyphenylethyleneglycol ⇌ NADH + H+ + 3,4-Dihydroxymandelaldehyde  (cytosol)
   Genes: 1423731_._3_._peg_._1851
Subsystem: Tyrosine metabolism

1. ATP:Sedoheptulose 7-phosphate 1-phosphotransferase, EC 2.7.1.11
   ATP + Sedoheptulose7-phosphate ⇌ ADP + H+ + Sedoheptulose 1,7-bisphosphate  (cytosol)
   Genes: 1423731_._3_._peg_._1421 or 1423731_._3_._peg_._813
Subsystem: sedoheptulose bisphosphate bypass

1. 3-mercaptopyruvate:cyanide sulfurtransferase, EC 2.8.1.2
   HCN + Mercaptopyruvate ⇌ Pyruvate + H+ + Thiocyanate  (cytosol)
   Genes: 1423731_._3_._peg_._1323
Subsystem: L-cysteine degradation III

1. D-glucose-6-phosphate:NADP+ 1-oxidoreductase, EC 1.1.1.363, 1.1.1.49
   NADP + D-glucose-6-phosphate ⇌ NADPH + H+ + 6-phospho-D-glucono-1-5-lactone  (cytosol)
   Genes: 1423731_._3_._peg_._326
Subsystem: pentose phosphate pathway (oxidative branch) I

1. S-adenosyl-L-methionine:S-adenosyl-L-methionine 3-amino-3-carboxypropyltransferase, EC 2.5.1.43
   3 S-Adenosyl-L-methionine ⇌ 4 H+ + 3 5-Methylthioadenosine + Nicotianamine  (cytosol)
   Genes: 1423731_._3_._peg_._1124
Subsystem: 2'-deoxymugineic acid phytosiderophore biosynthesis

1. D-Arabinonate hydro-lyase, EC 4.2.1.5
   D-Arabinonate ⇌ H2O + 2-Dehydro-3-deoxy-D-xylonate  (cytosol)
   Genes: 1423731_._3_._peg_._1792
Subsystem: superpathway of pentose and pentitol degradation

1. UDPglucose:D-glucose-6-phosphate 1-alpha-D-glucosyltransferase, EC 2.4.1.15
   UDP + Trehalose 6-phosphate → UDP-glucose + D-glucose-6-phosphate  (cytosol)
Subsystem: trehalose biosynthesis I

1. (S)-3-methyl-2-oxopentanoate:NAD+ 2-oxidoreductase (CoA-methylbutanoylating), EC 1.2.1.-, 1.2.1.25
   NAD + CoA + 3MOP → NADH + CO2 + 2-Methylbutyryl-CoA  (cytosol)
Subsystem: L-isoleucine degradation I

1. 4-hydroxybenzoate,NADPH:oxygen oxidoreductase (1-hydroxylating, decarboxylating), EC 1.14.13.64
   H2O + NADP + CO2 + Quinol → NADPH + O2 + 2 H+ + 4-Hydroxybenzoate  (cytosol)
Subsystem: Benzoate degradation

1. UDP-N-acetyl-D-glucosamine:undecaprenyl-phosphate N-acetyl-D-glucosamine phosphotransferase, EC 2.7.8.33
   UDP-N-acetylglucosamine + Undecaprenylphosphate → UMP + Undecaprenyl diphospho N-acetyl-glucosamine  (cytosol)
Subsystem: enterobacterial common antigen biosynthesis

1. ketol-acid reductoisomerase (2-Acetolactate), EC 1.1.1.86
   NADPH + H+ + 2-Aceto-2-hydroxybutanoate → NADP + 2,3-Dihydroxy-3-methylvalerate  (cytosol)
Subsystem: superpathway of branched chain amino acid biosynthesis

1. 4-methyl-2-oxopentanoate:NAD+ oxidoreductase (CoA-mehtylpropanoylating), EC 1.2.1.25
   NAD + CoA + 4MOP → NADH + CO2 + Isovaleryl-CoA  (cytosol)
Subsystem: L-leucine degradation I